2026097.4 (emmamglass/Gardnerella_Pangenome): Alanine, aspartate and glutamate metabolism
Organism: Bifidobacteriaceae bacterium VN002
10 reactions and 13 genes.
The model file names no subsystems; reactions are grouped by the subsystem or pathway that their identifiers have in BiGG, VMH, KEGG or MetaCyc, so a group may be only a fragment of its pathway.
Identifiers like gvg:HMPREF0421_20588 are KEGG genes, often of other species, which seem to stand in for this genome's matching genes.

1. ARGSS, EC 6.3.4.5
   Citrulline + ATP + L-Aspartate -> PPi + AMP + 2 H+ + L-Argininosuccinate  (cytosol)
   Genes: gvg:HMPREF0421_20588

2. 2-(Nomega-L-arginino)succinate arginine-lyase (fumarate-forming), EC 4.3.2.1
   L-Argininosuccinate <-> Fumarate + L-Arginine  (cytosol)
   Genes: gvg:HMPREF0421_20589

3. L-Aspartate:ammonia ligase (AMP-forming), EC 6.3.1.1, 6.3.5.4
   ATP + NH3 + L-Aspartate -> PPi + AMP + 2 H+ + L-Asparagine  (cytosol)

4. GLUN, EC 3.5.1.2, 3.5.1.38, 6.3.5.4
   H2O + L-Glutamine -> NH3 + L-Glutamate  (cytosol)
   Genes: haxi:HAALTHF_04080n or gvg:HMPREF0421_20758 or gvg:HMPREF0421_20757

5. Glucosamine--Fructose-6-Phosphate Aminotransferase (Isomerizing), EC 2.6.1.16
   L-Glutamine + D-fructose-6-phosphate <-> L-Glutamate + D-Glucosamine phosphate  (cytosol)
   Genes: gvh:HMPREF9231_0647 or gvg:HMPREF0421_20924

6. ALT, EC 2.6.1.2
   2-Oxoglutarate + L-Alanine <-> Pyruvate + L-Glutamate  (cytosol)
   Genes: gvg:HMPREF0421_20798 or gvh:HMPREF9231_0108

7. 2-oxoglutarate-glutamate aminotransferase, EC 2.6.1.1
   2-Oxoglutarate + L-Aspartate <-> L-Glutamate + Oxaloacetate  (cytosol)
   Genes: gvg:HMPREF0421_20325

8. Glutamate-Ammonia Ligase, EC 6.3.1.2
   ATP + NH3 + L-Glutamate -> ADP + Phosphate + L-Glutamine + H+  (cytosol)
   Genes: gvg:HMPREF0421_20432 or gva:HMPREF0424_1112

9. GOGAT, EC 1.4.1.13
   NADP + 2 L-Glutamate <-> NADPH + 2-Oxoglutarate + L-Glutamine + H+  (cytosol)
   Genes: dtu:Dtur_1068

10. Glutamate Dehydrogenase 2, EC 1.4.1.3, 1.4.1.4
   H2O + NADP + L-Glutamate <-> NADPH + NH3 + 2-Oxoglutarate + H+  (cytosol)
   Genes: dtu:Dtur_1068

Genes: haxi:HAALTHF_04080n, gvg:HMPREF0421_20758, gvg:HMPREF0421_20757, gvh:HMPREF9231_0647, gvg:HMPREF0421_20924, gvg:HMPREF0421_20798, gvh:HMPREF9231_0108, gvg:HMPREF0421_20589, gvg:HMPREF0421_20325, gvg:HMPREF0421_20588, gvg:HMPREF0421_20432, gva:HMPREF0424_1112, dtu:Dtur_1068